Path2Models BMID000000141283: Aminoacyl-tRNA biosynthesis
Organism: Mycobacterium tuberculosis CDC1551
22 reactions and 24 genes.
The model assigns no subsystems; reactions are grouped by the KEGG pathway of their KEGG reaction, so a group may be only a fragment of its pathway. Arrows are two-way because the pipeline did not curate directions.

1. 10-Formyltetrahydrofolate:L-methionyl-tRNA N-formyltransferase, EC 2.1.2.9
   (6S)-5,6,7,8-tetrahydrofolate + N-formylmethionyl-tRNA(fMet) <=> 10-formyltetrahydrofolate(2-) + Met-tRNA(Met)  (intracellular)
   Genes: MT1450

2. L-Methionine:tRNAMet ligase (AMP-forming), EC 6.1.1.10
   H(+) + diphosphate(3-) + AMP + Met-tRNA(Met) <=> ATP + L-methionine zwitterion + tRNA(Met)  (intracellular)
   Genes: MT1036

3. L-Cysteine:tRNA(Cys) ligase (AMP-forming), EC 6.1.1.16
   H(+) + ATP + L-cysteine zwitterion + tRNA(Cys) <=> diphosphate(3-) + AMP + L-cysteinyl-tRNA(Cys)  (intracellular)
   Genes: MT3686

4. L-glutamate:tRNA(Glu) ligase (AMP-forming), EC 6.1.1.17, 6.1.1.24
   ATP + L-glutamate + tRNA(Glu) <=> diphosphate(3-) + AMP + L-glutamyl-tRNA(Glu)  (intracellular)
   Genes: MT3070

5. Glu-tRNA(Gln):L-glutamine amido-ligase(ADP-forming), EC 6.3.5.7
   H2O + ATP + L-glutamine zwitterion + L-glutamyl-tRNA(Glu) <=> 2 H(+) + ADP + L-glutamate + Gln-tRNA(Gln) + phosphate  (intracellular)
   Genes: MT3089 or MT3091 or MT3092

6. Asp-tRNA(Asn):L-glutamine amido-ligase (ADP-forming), EC 6.3.5.6
   H2O + ATP + L-glutamine zwitterion + L-aspartyl-tRNA(Asn) <=> 2 H(+) + ADP + L-glutamate + Asn-tRNA(Asn) + phosphate  (intracellular)
   Genes: MT3089 or MT3091 or MT3092

7. L-Isoleucine:tRNA(Ile) ligase (AMP-forming), EC 6.1.1.5
   H(+) + diphosphate(3-) + AMP + L-isoleucyl-tRNA(Ile) <=> L-isoleucine zwitterion + ATP + tRNA(Ile)  (intracellular)
   Genes: MT1587

8. L-Histidine:tRNA(His) ligase (AMP-forming), EC 6.1.1.21
   H(+) + diphosphate(3-) + AMP + L-histidyl-tRNA(His) <=> L-histidine zwitterion + ATP + tRNA(His)  (intracellular)
   Genes: MT2657

9. L-Phenylalanine:tRNA(Ala) ligase (AMP-forming), EC 6.1.1.20
   H(+) + diphosphate(3-) + AMP + L-phenylalanyl-tRNA(Phe) <=> ATP + tRNA(Phe) + L-phenylalanine  (intracellular)
   Genes: MT1687 or MT1688

10. L-Arginine:tRNA(Arg) ligase (AMP-forming), EC 6.1.1.19
   2 H(+) + diphosphate(3-) + AMP + Arg-tRNA(Arg) <=> ATP + L-argininium(1+) + tRNA(Arg)  (intracellular)
   Genes: MT1331

11. glycine:tRNA(Gly) ligase (AMP-forming), EC 6.1.1.14
   H(+) + diphosphate(3-) + AMP + glycyl-tRNA(Gly) <=> glycine + ATP + tRNA(Gly)  (intracellular)
   Genes: MT2426

12. L-Aspartate:tRNA(Asp) ligase (AMP-forming), EC 6.1.1.12, 6.1.1.23
   ATP + L-aspartate(1-) + tRNA(Asp) <=> diphosphate(3-) + AMP + L-aspartyl-tRNA(Asn)  (intracellular)
   Genes: MT2648

13. L-Serine:tRNA(Ser) ligase (AMP-forming), EC 6.1.1.11
   H(+) + diphosphate(3-) + AMP + L-seryl-tRNA(Ser) <=> ATP + L-serine + tRNA(Ser)  (intracellular)
   Genes: MT3942

14. L-serine:tRNASec ligase (AMP-forming), EC 6.1.1.11
   H(+) + ATP + L-serine + tRNA(Sec) <=> diphosphate(3-) + AMP + L-seryl-tRNA(Sec)  (intracellular)
   Genes: MT3942

15. L-Valine:tRNAVal ligase (AMP-forming), EC 6.1.1.9
   H(+) + diphosphate(3-) + AMP + L-valyl-tRNA(Val) <=> L-valine zwitterion + ATP + tRNA(Val)  (intracellular)
   Genes: MT2524

16. L-Alanine:tRNA(Ala) ligase (AMP-forming), EC 6.1.1.7
   H(+) + diphosphate(3-) + AMP + Ala-tRNA(Ala) <=> ATP + L-alanine zwitterion + tRNA(Ala)  (intracellular)
   Genes: MT2632

17. L-Lysine:tRNALys ligase (AMP-forming), EC 6.1.1.6
   H(+) + ATP + L-lysinium(1+) + MNXM95609 <=> diphosphate(3-) + AMP + L-lysyl-tRNA(Lys)  (intracellular)
   Genes: MT1678 or MT3705

18. L-Leucine:tRNA(Leu) ligase (AMP-forming), EC 6.1.1.4
   H(+) + diphosphate(3-) + AMP + Leu-tRNA(Leu) <=> L-leucine zwitterion + ATP + tRNA(Leu)  (intracellular)
   Genes: MT0047

19. L-Threonine:tRNA(Thr) ligase (AMP-forming), EC 6.1.1.3
   H(+) + diphosphate(3-) + AMP + L-threonyl-tRNA(Thr) <=> L-threonine zwitterion + ATP + tRNA(Thr)  (intracellular)
   Genes: MT2689

20. L-Tryptophan -tRNA(Trp) ligase (AMP-forming), EC 6.1.1.2
   H(+) + diphosphate(3-) + AMP + L-tryptophyl-tRNA(Trp) <=> ATP + tRNA(Trp) + L-tryptophan zwitterion  (intracellular)
   Genes: MT3440

21. L-Tyrosine:tRNA(Tyr) ligase (AMP-forming), EC 6.1.1.1
   H(+) + diphosphate(3-) + AMP + L-tyrosyl-tRNA(Tyr) <=> ATP + L-tyrosine zwitterion + tRNA(Tyr)  (intracellular)
   Genes: MT1728

22. L-proline:tRNA(Pro) ligase (AMP-forming), EC 6.1.1.15
   H(+) + diphosphate(3-) + AMP + L-prolyl-tRNA(Pro) <=> L-proline + ATP + tRNA(Pro)  (intracellular)
   Genes: MT2911